One subsystem of Path2Models BMID000000142716, a genome-scale metabolic model of Helicobacter pylori Puno120: 5 reactions and 4 genes.
The model assigns no subsystems; reactions are grouped by the KEGG pathway of their KEGG reaction, so a group may be only a fragment of its pathway. Arrows are two-way because the pipeline did not curate directions.

1. R07765, EC 1.3.1.93
   H(+) + NADH(2-) + (2E)-Octadecenoyl-[acp] ⇌ Octadecanoyl-[acyl-carrier protein] + NAD(+)  (intracellular)
   Genes: HPPN120_00990

2. R07764, EC 4.2.1.134
   H2O + (2E)-Octadecenoyl-[acp] ⇌ 3-Hydroxyoctadecanoyl-[acp]  (intracellular)
   Genes: HPPN120_06780

3. R07763, EC 1.1.1.100
   H(+) + 3-Oxostearoyl-[acp] + NADPH ⇌ 3-Hydroxyoctadecanoyl-[acp] + NADP(+)  (intracellular)
   Genes: HPPN120_02755

4. R07759, EC 1.1.1.-, 1.1.1.211, 1.1.1.330
   H(+) + 3-oxooctadecanoyl-CoA(4-) + NADPH ⇌ 3-hydroxyoctadecanoyl-CoA(4-) + NADP(+)  (intracellular)
   Genes: HPPN120_02755

5. R07762, EC 2.3.1.179, 2.3.1.199, 2.3.1.41
   CO(2) + 3-Oxostearoyl-[acp] + holo-[acyl-carrier protein] ⇌ carboxyacetyl-[acyl-carrier protein] + palmitoyl-[acyl-carrier protein]  (intracellular)
   Genes: HPPN120_02740

Subsystem: Biosynthesis of unsaturated fatty acids